Organism: Bos taurus
Category: Metabolite Pathway / Metabolic
Propagated by homology from SMP0032619

Reactions among these elements:
1. Dihydroxyacetone phosphate + NADH => Glycerol 3-phosphate + NAD; enzyme: Glycerol-3-phosphate dehydrogenase [NAD(+)], cytoplasmic (GPD1)
2. Myristoleoyl-CoA + Glycerol 3-phosphate => Coenzyme A + LysoPA(14:1(9Z)/0:0); enzyme: Glycerol-3-phosphate acyltransferase (GNPAT)
3. LysoPA(14:1(9Z)/0:0) + Nervonoyl-CoA => Coenzyme A + PA(14:1(9Z)/24:1(15Z)); enzyme: 1-Acyl-sn-glycerol-3-phosphate acyltransferase (AGPAT1)
4. PA(14:1(9Z)/24:1(15Z)) + Water => DG(14:1(9Z)/24:1(15Z)/0:0) + Phosphate; enzyme: Phosphatidate phosphatase
5. DG(14:1(9Z)/24:1(15Z)/0:0) + Eicosadienoyl-CoA => TG(14:1(9Z)/24:1(15Z)/20:2(11Z,14Z)) + Coenzyme A; enzyme: Diacylglycerol O-acyltransferase

Proteins:
Glycerol-3-phosphate dehydrogenase [NAD(+)], cytoplasmic (GPD1, Q5EA88)

Metabolites:
Coenzyme A; DG(14:1(9Z)/24:1(15Z)/0:0); Dihydroxyacetone phosphate; Eicosadienoyl-CoA; Glycerol 3-phosphate; Hydrogen Ion; LysoPA(14:1(9Z)/0:0); Myristoleoyl-CoA; NAD; NADH; Nervonoyl-CoA; PA(14:1(9Z)/24:1(15Z)); Phosphate; TG(14:1(9Z)/24:1(15Z)/20:2(11Z,14Z)); Water

Summary:
A triglyceride (TG, triacylglycerol, TAG, or triacylglyceride) is an ester derived from glycerol and three fatty acids. Triglycerides are the main constituents of body fat in humans and other animals, as well as vegetable fat. They are also present in the blood to enable the bidirectional transference of adipose fat and blood glucose from the liver, and are a major component of human skin oils. (Wikipedia) De novo biosynthesis of triglycerides is also known as the phosphatidic acid pathway, and it is mainly associated with the liver and adipose tissue. All membrane-localized enzymes are coloured dark green in the image. First, dihydroxyacetone phosphate (or glycerone phosphate) from glycolysis is used by the cytosolic enzyme glycerol-3-phosphate dehydrogenase [NAD(+)] to synthesize sn-glycerol 3-phosphate. Second, the mitochondrial outer membrane enzyme glycerol-3-phosphate acyltransferase esterifies an acyl-group to the sn-1 position of sn-glycerol 3-phosphate to form 1-acyl-sn-glycerol 3-phosphate (lysophosphatidic acid or LPA). The next three steps are localized to the endoplasmic reticulum membrane. The enzyme 1-acyl-sn-glycerol-3-phosphate acyltransferase converts LPA into phosphatidic acid (1,2-diacyl-sn-glycerol 3-phosphate) by esterifying an acyl-group to the sn-2 position of the glycerol backbone. Next, magnesium-dependent phosphatidate phosphatase catalyzes the conversion of phosphatidic acid into diacylglycerol. Last, the enzyme diacylglycerol O-acyltransferase synthesizes triacylglycerol from diacylglycerol and a fatty acyl-CoA.

References:
PMID 16305752, PMID 16276094, PMID 11860120, PMID 19393038, PMID 11827942, PMID 12077321

Pathway: De Novo Triacylglycerol Biosynthesis TG(14:1(9Z)/24:1(15Z)/20:2(11Z,14Z)) (SMP0159189)